Reactions with no subsystem in Saccharomyces cerevisiae S288C (part 63 of 132)
Subsystem of modelSCE_BGL (edkerk/pcSecYeastSpecies), a genome-scale metabolic model of Saccharomyces cerevisiae S288C. It holds 21256 reactions and 874 genes.

12118. r_YLR449W_subunit_degradation
   509 H2O + 509 ATP + YLR449W_subunit => 509 H+ + 509 phosphate + 54 L-glutamate + 7 L-methionine + 19 L-alanine + 10 L-glutamine + 509 ADP + 40 L-aspartate + 26 L-glycine + 12 L-arginine + 15 L-asparagine + 30 L-serine + L-cysteine + 3 L-histidine + 19 L-isoleucine + 22 L-proline + 18 L-threonine + L-tryptophan + 12 L-tyrosine + 24 L-leucine + 47 L-lysine + 9 L-phenylalanine + 24 L-valine  (cytoplasm)

12119. r_YML074C_subunit_degradation
   534 H2O + 534 ATP + YML074C_subunit => 534 H+ + 534 phosphate + 73 L-glutamate + 9 L-methionine + 18 L-alanine + 12 L-glutamine + 534 ADP + 45 L-aspartate + 28 L-glycine + 12 L-arginine + 10 L-asparagine + 22 L-serine + 3 L-histidine + 24 L-isoleucine + 24 L-proline + 17 L-threonine + L-tryptophan + 10 L-tyrosine + 22 L-leucine + 48 L-lysine + 11 L-phenylalanine + 23 L-valine  (cytoplasm)

12120. r_YML093W_subunit_degradation
   1168 H2O + 1168 ATP + YML093W_subunit => 1168 H+ + 1168 phosphate + 113 L-glutamate + 27 L-methionine + 53 L-alanine + 40 L-glutamine + 1168 ADP + 89 L-aspartate + 38 L-glycine + 56 L-arginine + 63 L-asparagine + 74 L-serine + 11 L-histidine + 38 L-isoleucine + 25 L-proline + 39 L-threonine + 7 L-tryptophan + 12 L-tyrosine + 59 L-leucine + 99 L-lysine + 18 L-phenylalanine + 39 L-valine  (cytoplasm)

12121. r_YMR049C_subunit_degradation
   1049 H2O + 1049 ATP + YMR049C_subunit => 1049 H+ + 1049 phosphate + 74 L-glutamate + 14 L-methionine + 43 L-alanine + 19 L-glutamine + 1049 ADP + 72 L-aspartate + 41 L-glycine + 38 L-arginine + 41 L-asparagine + 64 L-serine + 5 L-cysteine + 19 L-histidine + 53 L-isoleucine + 48 L-proline + 40 L-threonine + 14 L-tryptophan + 27 L-tyrosine + 67 L-leucine + 69 L-lysine + 19 L-phenylalanine + 41 L-valine  (cytoplasm)

12122. r_YMR093W_subunit_degradation
   666 H2O + 666 ATP + YMR093W_subunit => 666 H+ + 666 phosphate + 24 L-glutamate + 9 L-methionine + 35 L-alanine + 24 L-glutamine + 666 ADP + 27 L-aspartate + 24 L-glycine + 33 L-arginine + 27 L-asparagine + 52 L-serine + 5 L-cysteine + 15 L-histidine + 24 L-isoleucine + 22 L-proline + 35 L-threonine + 7 L-tryptophan + 15 L-tyrosine + 47 L-leucine + 31 L-lysine + 20 L-phenylalanine + 38 L-valine  (cytoplasm)

12123. r_YMR128W_subunit_degradation
   1647 H2O + 1647 ATP + YMR128W_subunit => 1647 H+ + 1647 phosphate + 128 L-glutamate + 34 L-methionine + 58 L-alanine + 47 L-glutamine + 1647 ADP + 81 L-aspartate + 69 L-glycine + 69 L-arginine + 60 L-asparagine + 87 L-serine + 10 L-cysteine + 25 L-histidine + 81 L-isoleucine + 64 L-proline + 66 L-threonine + 6 L-tryptophan + 35 L-tyrosine + 98 L-leucine + 123 L-lysine + 56 L-phenylalanine + 71 L-valine  (cytoplasm)

12124. r_YMR229C_subunit_degradation
   2247 H2O + 2247 ATP + YMR229C_subunit => 2247 H+ + 2247 phosphate + 144 L-glutamate + 13 L-methionine + 97 L-alanine + 43 L-glutamine + 2247 ADP + 128 L-aspartate + 88 L-glycine + 66 L-arginine + 83 L-asparagine + 162 L-serine + 12 L-cysteine + 31 L-histidine + 131 L-isoleucine + 50 L-proline + 98 L-threonine + 11 L-tryptophan + 34 L-tyrosine + 159 L-leucine + 181 L-lysine + 69 L-phenylalanine + 130 L-valine  (cytoplasm)

12125. r_YMR290C_subunit_degradation
   656 H2O + 656 ATP + YMR290C_subunit => 656 H+ + 656 phosphate + 33 L-glutamate + 10 L-methionine + 34 L-alanine + 22 L-glutamine + 656 ADP + 24 L-aspartate + 31 L-glycine + 28 L-arginine + 23 L-asparagine + 29 L-serine + 5 L-cysteine + 8 L-histidine + 34 L-isoleucine + 26 L-proline + 35 L-threonine + L-tryptophan + 14 L-tyrosine + 53 L-leucine + 45 L-lysine + 24 L-phenylalanine + 27 L-valine  (cytoplasm)

12126. r_YNL002C_subunit_degradation
   418 H2O + 418 ATP + YNL002C_subunit => 418 H+ + 418 phosphate + 34 L-glutamate + 3 L-methionine + 21 L-alanine + 10 L-glutamine + 418 ADP + 13 L-aspartate + 14 L-glycine + 25 L-arginine + 21 L-asparagine + 22 L-serine + 2 L-cysteine + 4 L-histidine + 29 L-isoleucine + 10 L-proline + 16 L-threonine + 4 L-tyrosine + 30 L-leucine + 33 L-lysine + 11 L-phenylalanine + 21 L-valine  (cytoplasm)

12127. r_YNL061W_subunit_degradation
   803 H2O + 803 ATP + YNL061W_subunit => 803 H+ + 803 phosphate + 73 L-glutamate + 12 L-methionine + 52 L-alanine + 19 L-glutamine + 803 ADP + 49 L-aspartate + 31 L-glycine + 33 L-arginine + 28 L-asparagine + 35 L-serine + 7 L-cysteine + 10 L-histidine + 31 L-isoleucine + 27 L-proline + 31 L-threonine + L-tryptophan + 16 L-tyrosine + 48 L-leucine + 57 L-lysine + 26 L-phenylalanine + 33 L-valine  (cytoplasm)

12128. r_YNL075W_subunit_degradation
   377 H2O + 377 ATP + YNL075W_subunit => 377 H+ + 377 phosphate + 21 L-glutamate + 6 L-methionine + 19 L-alanine + 17 L-glutamine + 377 ADP + 19 L-aspartate + 13 L-glycine + 27 L-arginine + 13 L-asparagine + 15 L-serine + 2 L-cysteine + 9 L-histidine + 15 L-isoleucine + 12 L-proline + 15 L-threonine + L-tryptophan + 7 L-tyrosine + 29 L-leucine + 18 L-lysine + 13 L-phenylalanine + 20 L-valine  (cytoplasm)

12129. r_YNL182C_subunit_degradation
   721 H2O + 721 ATP + YNL182C_subunit => 721 H+ + 721 phosphate + 34 L-glutamate + 8 L-methionine + 25 L-alanine + 31 L-glutamine + 721 ADP + 31 L-aspartate + 33 L-glycine + 15 L-arginine + 42 L-asparagine + 48 L-serine + 10 L-cysteine + 12 L-histidine + 41 L-isoleucine + 17 L-proline + 36 L-threonine + 3 L-tryptophan + 18 L-tyrosine + 62 L-leucine + 37 L-lysine + 17 L-phenylalanine + 36 L-valine  (cytoplasm)

12130. r_YNL227C_subunit_degradation
   767 H2O + 767 ATP + YNL227C_subunit => 767 H+ + 767 phosphate + 64 L-glutamate + 8 L-methionine + 33 L-alanine + 19 L-glutamine + 767 ADP + 51 L-aspartate + 18 L-glycine + 24 L-arginine + 40 L-asparagine + 42 L-serine + 6 L-cysteine + 10 L-histidine + 24 L-isoleucine + 11 L-proline + 33 L-threonine + 6 L-tryptophan + 24 L-tyrosine + 45 L-leucine + 83 L-lysine + 23 L-phenylalanine + 27 L-valine  (cytoplasm)

12131. r_YNR038W_subunit_degradation
   817 H2O + 817 ATP + YNR038W_subunit => 817 H+ + 817 phosphate + 41 L-glutamate + 10 L-methionine + 33 L-alanine + 29 L-glutamine + 817 ADP + 34 L-aspartate + 22 L-glycine + 22 L-arginine + 49 L-asparagine + 68 L-serine + 5 L-cysteine + 11 L-histidine + 49 L-isoleucine + 27 L-proline + 43 L-threonine + 2 L-tryptophan + 16 L-tyrosine + 75 L-leucine + 45 L-lysine + 22 L-phenylalanine + 27 L-valine  (cytoplasm)

12132. r_YNR053C_subunit_degradation
   631 H2O + 631 ATP + YNR053C_subunit => 631 H+ + 631 phosphate + 38 L-glutamate + 7 L-methionine + 27 L-alanine + 20 L-glutamine + 631 ADP + 28 L-aspartate + 31 L-glycine + 34 L-arginine + 18 L-asparagine + 31 L-serine + 5 L-cysteine + 10 L-histidine + 30 L-isoleucine + 23 L-proline + 26 L-threonine + 8 L-tryptophan + 12 L-tyrosine + 40 L-leucine + 53 L-lysine + 16 L-phenylalanine + 30 L-valine  (cytoplasm)

12133. r_YNR054C_subunit_degradation
   410 H2O + 410 ATP + YNR054C_subunit => 410 H+ + 410 phosphate + 37 L-glutamate + 6 L-methionine + 16 L-alanine + 18 L-glutamine + 410 ADP + 23 L-aspartate + 16 L-glycine + 17 L-arginine + 18 L-asparagine + 26 L-serine + L-cysteine + 5 L-histidine + 18 L-isoleucine + 7 L-proline + 12 L-threonine + 2 L-tryptophan + 6 L-tyrosine + 20 L-leucine + 44 L-lysine + 11 L-phenylalanine + 14 L-valine  (cytoplasm)

12134. r_YOL010W_subunit_degradation
   477 H2O + 477 ATP + YOL010W_subunit => 477 H+ + 477 phosphate + 24 L-glutamate + 9 L-methionine + 22 L-alanine + 9 L-glutamine + 477 ADP + 15 L-aspartate + 33 L-glycine + 16 L-arginine + 13 L-asparagine + 31 L-serine + 4 L-cysteine + 5 L-histidine + 40 L-isoleucine + 18 L-proline + 19 L-threonine + 4 L-tryptophan + 9 L-tyrosine + 29 L-leucine + 29 L-lysine + 13 L-phenylalanine + 26 L-valine  (cytoplasm)

12135. r_YOL041C_subunit_degradation
   596 H2O + 596 ATP + YOL041C_subunit => 596 H+ + 596 phosphate + 47 L-glutamate + 5 L-methionine + 35 L-alanine + 13 L-glutamine + 596 ADP + 29 L-aspartate + 20 L-glycine + 27 L-arginine + 21 L-asparagine + 38 L-serine + 4 L-cysteine + 7 L-histidine + 24 L-isoleucine + 13 L-proline + 27 L-threonine + L-tryptophan + 7 L-tyrosine + 28 L-leucine + 70 L-lysine + 18 L-phenylalanine + 26 L-valine  (cytoplasm)

12136. r_YOL077C_subunit_degradation
   378 H2O + 378 ATP + YOL077C_subunit => 378 H+ + 378 phosphate + 22 L-glutamate + 6 L-methionine + 15 L-alanine + 14 L-glutamine + 378 ADP + 14 L-aspartate + 13 L-glycine + 16 L-arginine + 19 L-asparagine + 23 L-serine + 2 L-cysteine + 9 L-histidine + 18 L-isoleucine + 14 L-proline + 8 L-threonine + 2 L-tryptophan + 10 L-tyrosine + 28 L-leucine + 29 L-lysine + 13 L-phenylalanine + 17 L-valine  (cytoplasm)

12137. r_YOL144W_subunit_degradation
   629 H2O + 629 ATP + YOL144W_subunit => 629 H+ + 629 phosphate + 51 L-glutamate + 11 L-methionine + 18 L-alanine + 19 L-glutamine + 629 ADP + 41 L-aspartate + 20 L-glycine + 26 L-arginine + 43 L-asparagine + 27 L-serine + 4 L-cysteine + 11 L-histidine + 18 L-isoleucine + 14 L-proline + 20 L-threonine + 9 L-tryptophan + 9 L-tyrosine + 36 L-leucine + 55 L-lysine + 27 L-phenylalanine + 26 L-valine  (cytoplasm)

12138. r_YOR004W_subunit_degradation
   330 H2O + 330 ATP + YOR004W_subunit => 330 H+ + 330 phosphate + 15 L-glutamate + 5 L-methionine + 14 L-alanine + 12 L-glutamine + 330 ADP + 11 L-aspartate + 10 L-glycine + 19 L-arginine + 17 L-asparagine + 22 L-serine + 5 L-cysteine + 5 L-histidine + 10 L-isoleucine + 13 L-proline + 13 L-threonine + 6 L-tyrosine + 20 L-leucine + 34 L-lysine + 5 L-phenylalanine + 19 L-valine  (cytoplasm)

12139. r_YOR048C_subunit_degradation
   1307 H2O + 1307 ATP + YOR048C_subunit => 1307 H+ + 1307 phosphate + 77 L-glutamate + 27 L-methionine + 58 L-alanine + 40 L-glutamine + 1307 ADP + 60 L-aspartate + 51 L-glycine + 60 L-arginine + 83 L-asparagine + 63 L-serine + 10 L-cysteine + 21 L-histidine + 55 L-isoleucine + 55 L-proline + 39 L-threonine + 14 L-tryptophan + 42 L-tyrosine + 83 L-leucine + 70 L-lysine + 44 L-phenylalanine + 55 L-valine  (cytoplasm)

12140. r_YOR078W_subunit_degradation
   278 H2O + 278 ATP + YOR078W_subunit => 278 H+ + 278 phosphate + 24 L-glutamate + 2 L-methionine + 12 L-alanine + 13 L-glutamine + 278 ADP + 20 L-aspartate + 6 L-glycine + 14 L-arginine + 8 L-asparagine + 26 L-serine + 4 L-histidine + 8 L-isoleucine + 4 L-proline + 11 L-threonine + L-tryptophan + 2 L-tyrosine + 17 L-leucine + 28 L-lysine + 3 L-phenylalanine + 12 L-valine  (cytoplasm)

12141. r_YOR206W_subunit_degradation
   923 H2O + 923 ATP + YOR206W_subunit => 923 H+ + 923 phosphate + 70 L-glutamate + 17 L-methionine + 39 L-alanine + 32 L-glutamine + 923 ADP + 33 L-aspartate + 24 L-glycine + 32 L-arginine + 38 L-asparagine + 60 L-serine + 5 L-cysteine + 9 L-histidine + 43 L-isoleucine + 23 L-proline + 42 L-threonine + 5 L-tryptophan + 21 L-tyrosine + 72 L-leucine + 77 L-lysine + 32 L-phenylalanine + 37 L-valine  (cytoplasm)

12142. r_YOR272W_subunit_degradation
   598 H2O + 598 ATP + YOR272W_subunit => 598 H+ + 598 phosphate + 22 L-glutamate + 6 L-methionine + 21 L-alanine + 17 L-glutamine + 598 ADP + 37 L-aspartate + 26 L-glycine + 23 L-arginine + 23 L-asparagine + 51 L-serine + 4 L-cysteine + 12 L-histidine + 32 L-isoleucine + 15 L-proline + 34 L-threonine + 7 L-tryptophan + 14 L-tyrosine + 41 L-leucine + 33 L-lysine + 10 L-phenylalanine + 33 L-valine  (cytoplasm)

12143. r_YOR287C_subunit_degradation
   390 H2O + 390 ATP + YOR287C_subunit => 390 H+ + 390 phosphate + 40 L-glutamate + 9 L-methionine + 6 L-alanine + 14 L-glutamine + 390 ADP + 27 L-aspartate + 8 L-glycine + 24 L-arginine + 14 L-asparagine + 24 L-serine + 7 L-histidine + 12 L-isoleucine + 8 L-proline + 9 L-threonine + L-tryptophan + 8 L-tyrosine + 21 L-leucine + 46 L-lysine + 13 L-phenylalanine + 10 L-valine  (cytoplasm)

12144. r_YOR294W_subunit_degradation
   263 H2O + 263 ATP + YOR294W_subunit => 263 H+ + 263 phosphate + 14 L-glutamate + 7 L-methionine + 13 L-alanine + 7 L-glutamine + 263 ADP + 16 L-aspartate + 11 L-glycine + 11 L-arginine + 13 L-asparagine + 10 L-serine + 6 L-isoleucine + 12 L-proline + 12 L-threonine + 4 L-tryptophan + 4 L-tyrosine + 22 L-leucine + 27 L-lysine + 2 L-phenylalanine + 13 L-valine  (cytoplasm)

12145. r_YOR310C_subunit_degradation
   664 H2O + 664 ATP + YOR310C_subunit => 664 H+ + 664 phosphate + 52 L-glutamate + 10 L-methionine + 58 L-alanine + 10 L-glutamine + 664 ADP + 37 L-aspartate + 20 L-glycine + 21 L-arginine + 16 L-asparagine + 44 L-serine + L-cysteine + 6 L-histidine + 30 L-isoleucine + 8 L-proline + 22 L-threonine + 2 L-tryptophan + 14 L-tyrosine + 53 L-leucine + 77 L-lysine + 8 L-phenylalanine + 23 L-valine  (cytoplasm)

12146. r_YPL043W_subunit_degradation
   890 H2O + 890 ATP + YPL043W_subunit => 890 H+ + 890 phosphate + 65 L-glutamate + 17 L-methionine + 50 L-alanine + 16 L-glutamine + 890 ADP + 57 L-aspartate + 38 L-glycine + 50 L-arginine + 39 L-asparagine + 38 L-serine + 6 L-cysteine + 9 L-histidine + 28 L-isoleucine + 24 L-proline + 33 L-threonine + 3 L-tryptophan + 12 L-tyrosine + 41 L-leucine + 88 L-lysine + 24 L-phenylalanine + 48 L-valine  (cytoplasm)

12147. r_YPL093W_subunit_degradation
   841 H2O + 841 ATP + YPL093W_subunit => 841 H+ + 841 phosphate + 51 L-glutamate + 20 L-methionine + 44 L-alanine + 25 L-glutamine + 841 ADP + 47 L-aspartate + 30 L-glycine + 50 L-arginine + 34 L-asparagine + 37 L-serine + 7 L-cysteine + 13 L-histidine + 38 L-isoleucine + 24 L-proline + 26 L-threonine + 3 L-tryptophan + 19 L-tyrosine + 57 L-leucine + 58 L-lysine + 25 L-phenylalanine + 40 L-valine  (cytoplasm)

12148. r_YPL126W_subunit_degradation
   1164 H2O + 1164 ATP + YPL126W_subunit => 1164 H+ + 1164 phosphate + 38 L-glutamate + 15 L-methionine + 27 L-alanine + 45 L-glutamine + 1164 ADP + 58 L-aspartate + 43 L-glycine + 21 L-arginine + 85 L-asparagine + 94 L-serine + 6 L-cysteine + 24 L-histidine + 70 L-isoleucine + 23 L-proline + 59 L-threonine + 12 L-tryptophan + 24 L-tyrosine + 95 L-leucine + 60 L-lysine + 45 L-phenylalanine + 53 L-valine  (cytoplasm)

12149. r_YPL146C_subunit_degradation
   591 H2O + 591 ATP + YPL146C_subunit => 591 H+ + 591 phosphate + 58 L-glutamate + 5 L-methionine + 18 L-alanine + 15 L-glutamine + 591 ADP + 24 L-aspartate + 17 L-glycine + 20 L-arginine + 27 L-asparagine + 40 L-serine + L-cysteine + 12 L-histidine + 27 L-isoleucine + 12 L-proline + 22 L-threonine + 5 L-tryptophan + 9 L-tyrosine + 37 L-leucine + 80 L-lysine + 4 L-phenylalanine + 23 L-valine  (cytoplasm)

12150. r_YPR112C_subunit_degradation
   1153 H2O + 1153 ATP + YPR112C_subunit => 1153 H+ + 1153 phosphate + 93 L-glutamate + 18 L-methionine + 61 L-alanine + 37 L-glutamine + 1153 ADP + 64 L-aspartate + 45 L-glycine + 54 L-arginine + 52 L-asparagine + 61 L-serine + L-cysteine + 15 L-histidine + 38 L-isoleucine + 26 L-proline + 41 L-threonine + 3 L-tryptophan + 14 L-tyrosine + 72 L-leucine + 95 L-lysine + 45 L-phenylalanine + 53 L-valine  (cytoplasm)

12151. r_YPR137W_subunit_degradation
   744 H2O + 744 ATP + YPR137W_subunit => 744 H+ + 744 phosphate + 54 L-glutamate + 6 L-methionine + 32 L-alanine + 18 L-glutamine + 744 ADP + 42 L-aspartate + 38 L-glycine + 34 L-arginine + 27 L-asparagine + 47 L-serine + 6 L-cysteine + 8 L-histidine + 35 L-isoleucine + 19 L-proline + 29 L-threonine + 8 L-tryptophan + 18 L-tyrosine + 47 L-leucine + 51 L-lysine + 24 L-phenylalanine + 31 L-valine  (cytoplasm)

12152. r_YPR143W_subunit_degradation
   325 H2O + 325 ATP + YPR143W_subunit => 325 H+ + 325 phosphate + 36 L-glutamate + 4 L-methionine + 21 L-alanine + 6 L-glutamine + 325 ADP + 22 L-aspartate + 10 L-glycine + 12 L-arginine + 14 L-asparagine + 23 L-serine + 3 L-histidine + 13 L-isoleucine + 4 L-proline + 9 L-threonine + 2 L-tyrosine + 17 L-leucine + 41 L-lysine + 5 L-phenylalanine + 9 L-valine  (cytoplasm)

12153. r_YPR144C_subunit_degradation
   717 H2O + 717 ATP + YPR144C_subunit => 717 H+ + 717 phosphate + 39 L-glutamate + 13 L-methionine + 33 L-alanine + 19 L-glutamine + 717 ADP + 29 L-aspartate + 13 L-glycine + 15 L-arginine + 36 L-asparagine + 46 L-serine + 3 L-cysteine + 15 L-histidine + 34 L-isoleucine + 27 L-proline + 24 L-threonine + 7 L-tryptophan + 20 L-tyrosine + 75 L-leucine + 41 L-lysine + 37 L-phenylalanine + 27 L-valine  (cytoplasm)

12154. dummyER_DSB_PDI_BIP_NEFS_complex Formation of folding complex with Kar2ATP and disulfide bond formation (dummyER_DSB_sec_BIP_NEFS_complex)
   dummyER => dummyER_Kar2ATPcplx  (endoplasmic reticulum)

12155. dummyER_DSB_GPI_removal of the unsaturated acyl chain at the sn-2 position of diacylglycerol to form lyso-GPI_Per1p (dummyER_GPIRIII_sec_Per1p_complex)
   0.0197254 H2O + dummyER_DSB_GPI_G2 => 0.0197254 oleate + dummyER_DSB_GPI_G3  (endoplasmic reticulum)

12156. dummyER_DSB_GPI_C26 saturated acyl chain is transferred to the sn-2 position_Gup1p (dummyER_GPIRIV_sec_Gup1p_complex)
   0.0197254 hexacosanoyl-CoA + dummyER_DSB_GPI_G3 => 0.0197254 H+ + 0.0197254 CoA + dummyER_DSB_GPI_G4  (endoplasmic reticulum)

12157. dummyER_degradation_misfolding_c
   dummyER_misfolding => dummyER_subunit  (cytoplasm)

12158. dummyER DSB GPI G6 OG M1 M8 GLNG Golgi N linked glycosylation I sec Och1p complex (dummyER_GLNG_Golgi_N_linked_glycosylation_I_sec_Och1p_complex)
   0.192971 GDP-alpha-D-mannose + dummyER_DSB_GPI_G6_OG_M1_M8 => 0.192971 GDP + dummyER_DSB_GPI_G6_OG_M1_M8_GNG_G1  (Golgi)

12159. dummyER DSB GPI G6 OG M1 M8 GLNG Golgi N linked glycosylation II sec MPOLI complex (dummyER_GLNG_Golgi_N_linked_glycosylation_II_sec_MPOLI_complex)
   1.73674 GDP-alpha-D-mannose + dummyER_DSB_GPI_G6_OG_M1_M8_GNG_G1 => 1.73674 GDP + dummyER_DSB_GPI_G6_OG_M1_M8_GNG_G2  (Golgi)

12160. dummyER DSB GPI G6 OG M1 M8 GLNG Golgi N linked glycosylation III sec MPoLII complex (dummyER_GLNG_Golgi_N_linked_glycosylation_III_sec_MPoLII_complex)
   5.78914 GDP-alpha-D-mannose + dummyER_DSB_GPI_G6_OG_M1_M8_GNG_G2 => 5.78914 GDP + dummyER_DSB_GPI_G6_OG_M1_M8_GNG_G3  (Golgi)

12161. dummyER DSB GPI G6 OG M1 M8 GLNG Golgi N linked glycosylation II sec Mnn1p Mnn2p Mnn5p complex (dummyER_GLNG_Golgi_N_linked_glycosylation_II_sec_Mnn1p_Mnn2p_Mnn5p_complex)
   0.192971 GDP-alpha-D-mannose + dummyER_DSB_GPI_G6_OG_M1_M8_GNG_G3 => 0.192971 GDP + dummyER_DSB_GPI_G6_OG_M1_M8_GNG_G4  (Golgi)

12162. dummyER DSB GPI G6 OG M1 M8 GNG G4 GLOG Golgi O linked manosylation I sec Kre2p ktr1p ktr3p complex (dummyER_GLOG_Golgi_O_linked_manosylation_I_sec_Kre2p_ktr1p_ktr3p_complex)
   0.269879 GDP-alpha-D-mannose + dummyER_DSB_GPI_G6_OG_M1_M8_GNG_G4 => 0.269879 GDP + dummyER_DSB_GPI_G6_OG_M1_M8_GNG_G4_GOG_G1  (Golgi)

12163. dummyER DSB GPI G6 OG M1 M8 GNG G4 GLOG Golgi O linked manosylation II sec Mnn1p complex (dummyER_GLOG_Golgi_O_linked_manosylation_II_sec_Mnn1p_complex)
   0.179919 GDP-alpha-D-mannose + dummyER_DSB_GPI_G6_OG_M1_M8_GNG_G4_GOG_G1 => 0.179919 GDP + dummyER_DSB_GPI_G6_OG_M1_M8_GNG_G4_GOG_G2  (Golgi)

12164. dummyER_DSB_GPI_G6_OG_M1_M8_GNG_G4_GOG_G2 Mature (dummyER_Mature)
   dummyER_DSB_GPI_G6_OG_M1_M8_GNG_G4_GOG_G2 => dummyER_DSB_GPI_G6_OG_M1_M8_GNG_G4_GOG_G2_mature  (Golgi)

12165. BGL ERAD misfold sec Kar2p complex (BGL_misfold_ERAD_sec_Kar2p_complex)
   12 H2O + 12 ATP + BGL => 12 H+ + 12 phosphate + 12 ADP + BGL_misf  (endoplasmic reticulum)

12166. BGL_ERAD2B
   BGL_misf => BGL_misf_G1  (endoplasmic reticulum)

12167. BGL_ER no real function3 (BGL_ERAD3B)
   BGL_misf_G1 => BGL_misf_G2  (endoplasmic reticulum)

12168. BGL_ER no real function4 (BGL_ERAD4B)
   BGL_misf_G2 => BGL_misf_G3  (endoplasmic reticulum)

12169. BGL_GPImisfoldII (BGL_ERAD5B)
   BGL_misf_G3 => BGL_misf_G4  (endoplasmic reticulum)

12170. BGL_Survaliancecplx formation of misfoled protein_Yos9p_Hrd3p_Hrd1p_Usa1p_Der1p (BGL_ERADL_sec_Cue1p_Ubc6p_Ubc7p_Yos9p_Hrd1p_Hrd3p_Der1p_Usa1p_complex)
   BGL_misf_G4 => BGL_misf_G5  (endoplasmic reticulum)

12171. BGL_cycle_accumulation
   BGL_misf => BGL_misf2  (endoplasmic reticulum)

12172. BGL cycle accumulation sec acc kar2p complex (BGL_cycle_accumulation_sec_acc_Kar2p_complex)
   120 H2O + 120 ATP + BGL_misf2 => 120 H+ + 120 phosphate + 120 ADP + BGL_misfolding_acc  (endoplasmic reticulum)

12173. BGL ERAD sec Dsk2p Rad23p Uba1p complex (BGL_ERAD7C_sec_Dsk2p_Rad23p_Uba1p_complex)
   BGL_misf_G6 => BGL_misfolding  (cytoplasm)

12174. BGL_degradation_misfolding_c
   BGL_misfolding => BGL_subunit  (cytoplasm)

12175. r_BGL_subunit_degradation
   547 H2O + 547 ATP + BGL_subunit => 547 H+ + 547 phosphate + 37 L-glutamate + 10 L-methionine + 33 L-alanine + 9 L-glutamine + 547 ADP + 19 L-aspartate + 24 L-glycine + 18 L-arginine + 19 L-asparagine + 19 L-serine + L-cysteine + 9 L-histidine + 27 L-isoleucine + 18 L-proline + 13 L-threonine + 15 L-tryptophan + 29 L-tyrosine + 36 L-leucine + 37 L-lysine + 30 L-phenylalanine + 19 L-valine  (cytoplasm)

12176. BGL_s_COPII_normal_ERGL1A_sec_Sec12p_Sar1p_Sec23p_Sec24p_Erv29p_Bet1p_Bos1p_complex Pre budding complex forming for soluble proteins (BGL_COPII_normal_ERGL1A_sec_Sec12p_Sar1p_Sec23p_Sec24p_Erv29p_Bet1p_Bos1p_complex)
   H2O + GTP + BGL => H+ + phosphate + GDP + BGL_COP_coated  (endoplasmic reticulum)

12177. BGL Mature (BGL_Mature)
   BGL => BGL_mature  (Golgi)

12178. r_BGL_SP_degradation
   53 H2O + 53 ATP + BGL_sp => 53 H+ + 53 phosphate + 2 L-glutamate + L-methionine + 8 L-alanine + L-glutamine + 53 ADP + L-aspartate + 2 L-glycine + 2 L-arginine + 3 L-serine + 3 L-isoleucine + 2 L-proline + 2 L-threonine + 7 L-leucine + 2 L-lysine + L-phenylalanine + 4 L-valine  (cytoplasm)

12179. 4PP-IP5 depyrophosphorylation to IP6 (r_0073_1_fwd)
   H2O + 4-diphospho-1D-myo-inositol pentakisphosphate => 2 H+ + phosphate + myo-inositol hexakisphosphate  (cytoplasm)
   Genes: VIP1

12180. 4PP-IP5 depyrophosphorylation to IP6 (r_0073_1_rvs)
   2 H+ + phosphate + myo-inositol hexakisphosphate => H2O + 4-diphospho-1D-myo-inositol pentakisphosphate  (cytoplasm)
   Genes: VIP1

12181. 4PP-IP5 depyrophosphorylation to IP6 (r_0073_2_fwd)
   H2O + 4-diphospho-1D-myo-inositol pentakisphosphate => 2 H+ + phosphate + myo-inositol hexakisphosphate  (cytoplasm)
   Genes: DDP1

12182. 4PP-IP5 depyrophosphorylation to IP6 (r_0073_2_rvs)
   2 H+ + phosphate + myo-inositol hexakisphosphate => H2O + 4-diphospho-1D-myo-inositol pentakisphosphate  (cytoplasm)
   Genes: DDP1

12183. 4PP-IP5 pyrophosphorylation to 4,5-PP2-IP4 (r_0074)
   2 H+ + 4-diphospho-1D-myo-inositol pentakisphosphate + ATP => H2O + 4,5-bis(diphospho)-1D-myo-inositol tetrakisphosphate + ADP  (cytoplasm)
   Genes: KCS1

12184. 5PP-IP5 pyrophosphorylation to 4,5-PP2-IP4 (r_0088_rvs)
   H2O + 4,5-bis(diphospho)-1D-myo-inositol tetrakisphosphate => 2 H+ + phosphate + 5-diphospho-1D-myo-inositol pentakisphosphate  (cytoplasm)
   Genes: VIP1

12185. 5-diphosphoinositol-1,2,3,4,6-pentakisphosphate diphosphohydrolase (r_0082)
   H2O + 5-diphospho-1D-myo-inositol pentakisphosphate => 2 H+ + phosphate + myo-inositol hexakisphosphate  (cytoplasm)
   Genes: DDP1

12186. 5-diphosphoinositol-1,2,3,4,6-pentakisphosphate synthase (r_0083)
   H+ + myo-inositol hexakisphosphate + ATP => ADP + 5-diphospho-1D-myo-inositol pentakisphosphate  (cytoplasm)
   Genes: KCS1

12187. 5PP-IP5 pyrophosphorylation to 4,5-PP2-IP4 (r_0088_fwd)
   2 H+ + phosphate + 5-diphospho-1D-myo-inositol pentakisphosphate => H2O + 4,5-bis(diphospho)-1D-myo-inositol tetrakisphosphate  (cytoplasm)
   Genes: VIP1

12188. 5PP-IP5 pyrophosphorylation to 5,6-PP2-IP4 (r_0089_fwd)
   2 H+ + phosphate + 5-diphospho-1D-myo-inositol pentakisphosphate => H2O + 5,6-bis(diphospho)-1D-myo-inositol tetrakisphosphate  (cytoplasm)
   Genes: VIP1

12189. 5PP-IP5 pyrophosphorylation to 5,6-PP2-IP4 (r_0089_rvs)
   H2O + 5,6-bis(diphospho)-1D-myo-inositol tetrakisphosphate => 2 H+ + phosphate + 5-diphospho-1D-myo-inositol pentakisphosphate  (cytoplasm)
   Genes: VIP1

12190. diphosphoinositol-1,3,4,6-tetrakisphosphate diphosphohydrolase (r_0357)
   3 H2O + 5,6-bis(diphospho)-1D-myo-inositol tetrakisphosphate => 6 H+ + 3 phosphate + myo-inositol 1,3,4,5,6-pentakisphosphate  (cytoplasm)
   Genes: DDP1

12191. diphosphoinositol-1,3,4,6-tetrakisphosphate synthase (r_0358)
   5 H+ + 2 phosphate + ATP + myo-inositol 1,3,4,5,6-pentakisphosphate => 2 H2O + ADP + 5,6-bis(diphospho)-1D-myo-inositol tetrakisphosphate  (cytoplasm)
   Genes: KCS1

12192. 6PP-IP5 depyrophosphorylation to IP6 (r_0092_1_rvs)
   2 H+ + phosphate + myo-inositol hexakisphosphate => H2O + 6-diphospho-1D-myo-inositol pentakisphosphate  (cytoplasm)
   Genes: VIP1

12193. 6PP-IP5 depyrophosphorylation to IP6 (r_0092_1_fwd)
   H2O + 6-diphospho-1D-myo-inositol pentakisphosphate => 2 H+ + phosphate + myo-inositol hexakisphosphate  (cytoplasm)
   Genes: VIP1

12194. 6PP-IP5 depyrophosphorylation to IP6 (r_0092_2_rvs)
   2 H+ + phosphate + myo-inositol hexakisphosphate => H2O + 6-diphospho-1D-myo-inositol pentakisphosphate  (cytoplasm)
   Genes: DDP1

12195. 6PP-IP5 depyrophosphorylation to IP6 (r_0092_2_fwd)
   H2O + 6-diphospho-1D-myo-inositol pentakisphosphate => 2 H+ + phosphate + myo-inositol hexakisphosphate  (cytoplasm)
   Genes: DDP1

12196. 6PP-IP5 pyrophosphorylation to 5,6-PP2-IP4 (r_0093)
   2 H+ + ATP + 6-diphospho-1D-myo-inositol pentakisphosphate => H2O + ADP + 5,6-bis(diphospho)-1D-myo-inositol tetrakisphosphate  (cytoplasm)
   Genes: KCS1

12197. cis-prenyltransferase step 01 (r_0281_1)
   farnesyl diphosphate + isopentenyl diphosphate => diphosphate + geranylgeranyl diphosphate  (lipid particle)
   Genes: RER2

12198. cis-prenyltransferase step 02 (r_0282_1)
   geranylgeranyl diphosphate + isopentenyl diphosphate => diphosphate + pentaprenyl diphosphate  (lipid particle)
   Genes: RER2

12199. cis-prenyltransferase step 03 (r_0283_1)
   isopentenyl diphosphate + pentaprenyl diphosphate => diphosphate + hexaprenyl diphosphate  (lipid particle)
   Genes: RER2

12200. cis-prenyltransferase step 04 (r_0284_1)
   isopentenyl diphosphate + hexaprenyl diphosphate => diphosphate + heptaprenyl diphosphate  (lipid particle)
   Genes: RER2

12201. cis-prenyltransferase step 05 (r_0285_1)
   isopentenyl diphosphate + heptaprenyl diphosphate => diphosphate + octaprenyl diphosphate  (lipid particle)
   Genes: RER2

12202. cis-prenyltransferase step 06 (r_0286_1)
   isopentenyl diphosphate + octaprenyl diphosphate => diphosphate + nonaprenyl diphosphate  (lipid particle)
   Genes: RER2

12203. cis-prenyltransferase step 07 (r_0287_1)
   isopentenyl diphosphate + nonaprenyl diphosphate => diphosphate + decaprenyl diphosphate  (lipid particle)
   Genes: RER2

12204. cis-prenyltransferase step 08 (r_0288_1)
   isopentenyl diphosphate + decaprenyl diphosphate => diphosphate + undecaprenyl diphosphate  (lipid particle)
   Genes: RER2

12205. cis-prenyltransferase step 09 (r_0289_1)
   isopentenyl diphosphate + undecaprenyl diphosphate => diphosphate + dodecaprenyl diphosphate  (lipid particle)
   Genes: RER2

12206. cis-prenyltransferase step 10 (r_0290_1)
   isopentenyl diphosphate + dodecaprenyl diphosphate => diphosphate + tridecaprenyl diphosphate  (lipid particle)
   Genes: RER2

12207. cis-prenyltransferase step 11 (r_0291_1)
   isopentenyl diphosphate + tridecaprenyl diphosphate => diphosphate + tetradecaprenyl diphosphate  (lipid particle)
   Genes: RER2

12208. cis-prenyltransferase step 12 (r_0292_1)
   isopentenyl diphosphate + tetradecaprenyl diphosphate => diphosphate + pentadecaprenyl diphosphate  (lipid particle)
   Genes: RER2

12209. cis-prenyltransferase step 13 (r_0293_1)
   isopentenyl diphosphate + pentadecaprenyl diphosphate => diphosphate + hexadecaprenyl diphosphate  (lipid particle)
   Genes: RER2

12210. cis-prenyltransferase step 14 (r_0294_1_fwd)
   isopentenyl diphosphate + hexadecaprenyl diphosphate => diphosphate + heptadecaprenyl diphosphate  (lipid particle)
   Genes: RER2

12211. cis-prenyltransferase step 14 (r_0294_1_rvs)
   diphosphate + heptadecaprenyl diphosphate => isopentenyl diphosphate + hexadecaprenyl diphosphate  (lipid particle)
   Genes: RER2

12212. cis-prenyltransferase step 14 (r_0294_2_fwd)
   isopentenyl diphosphate + hexadecaprenyl diphosphate => diphosphate + heptadecaprenyl diphosphate  (lipid particle)
   Genes: SRT1

12213. cis-prenyltransferase step 14 (r_0294_2_rvs)
   diphosphate + heptadecaprenyl diphosphate => isopentenyl diphosphate + hexadecaprenyl diphosphate  (lipid particle)
   Genes: SRT1

12214. cis-prenyltransferase step 01 (r_0281_2)
   farnesyl diphosphate + isopentenyl diphosphate => diphosphate + geranylgeranyl diphosphate  (lipid particle)
   Genes: SRT1

12215. cis-prenyltransferase step 02 (r_0282_2)
   geranylgeranyl diphosphate + isopentenyl diphosphate => diphosphate + pentaprenyl diphosphate  (lipid particle)
   Genes: SRT1

12216. cis-prenyltransferase step 03 (r_0283_2)
   isopentenyl diphosphate + pentaprenyl diphosphate => diphosphate + hexaprenyl diphosphate  (lipid particle)
   Genes: SRT1

12217. cis-prenyltransferase step 04 (r_0284_2)
   isopentenyl diphosphate + hexaprenyl diphosphate => diphosphate + heptaprenyl diphosphate  (lipid particle)
   Genes: SRT1

12218. cis-prenyltransferase step 05 (r_0285_2)
   isopentenyl diphosphate + heptaprenyl diphosphate => diphosphate + octaprenyl diphosphate  (lipid particle)
   Genes: SRT1

12219. cis-prenyltransferase step 06 (r_0286_2)
   isopentenyl diphosphate + octaprenyl diphosphate => diphosphate + nonaprenyl diphosphate  (lipid particle)
   Genes: SRT1

12220. cis-prenyltransferase step 07 (r_0287_2)
   isopentenyl diphosphate + nonaprenyl diphosphate => diphosphate + decaprenyl diphosphate  (lipid particle)
   Genes: SRT1

12221. cis-prenyltransferase step 08 (r_0288_2)
   isopentenyl diphosphate + decaprenyl diphosphate => diphosphate + undecaprenyl diphosphate  (lipid particle)
   Genes: SRT1

12222. cis-prenyltransferase step 09 (r_0289_2)
   isopentenyl diphosphate + undecaprenyl diphosphate => diphosphate + dodecaprenyl diphosphate  (lipid particle)
   Genes: SRT1

12223. cis-prenyltransferase step 10 (r_0290_2)
   isopentenyl diphosphate + dodecaprenyl diphosphate => diphosphate + tridecaprenyl diphosphate  (lipid particle)
   Genes: SRT1

12224. cis-prenyltransferase step 11 (r_0291_2)
   isopentenyl diphosphate + tridecaprenyl diphosphate => diphosphate + tetradecaprenyl diphosphate  (lipid particle)
   Genes: SRT1

12225. cis-prenyltransferase step 12 (r_0292_2)
   isopentenyl diphosphate + tetradecaprenyl diphosphate => diphosphate + pentadecaprenyl diphosphate  (lipid particle)
   Genes: SRT1

12226. cis-prenyltransferase step 13 (r_0293_2)
   isopentenyl diphosphate + pentadecaprenyl diphosphate => diphosphate + hexadecaprenyl diphosphate  (lipid particle)
   Genes: SRT1

12227. cis-prenyltransferase step 15 (r_0295_1_fwd)
   isopentenyl diphosphate + heptadecaprenyl diphosphate => diphosphate + octadecaprenyl diphosphate  (lipid particle)
   Genes: RER2

12228. cis-prenyltransferase step 15 (r_0295_1_rvs)
   diphosphate + octadecaprenyl diphosphate => isopentenyl diphosphate + heptadecaprenyl diphosphate  (lipid particle)
   Genes: RER2

12229. cis-prenyltransferase step 15 (r_0295_2_fwd)
   isopentenyl diphosphate + heptadecaprenyl diphosphate => diphosphate + octadecaprenyl diphosphate  (lipid particle)
   Genes: SRT1

12230. cis-prenyltransferase step 15 (r_0295_2_rvs)
   diphosphate + octadecaprenyl diphosphate => isopentenyl diphosphate + heptadecaprenyl diphosphate  (lipid particle)
   Genes: SRT1

12231. cis-prenyltransferase step 16 (r_0296_1)
   isopentenyl diphosphate + octadecaprenyl diphosphate => diphosphate + nonadecaprenyl diphosphate  (lipid particle)
   Genes: RER2

12232. cis-prenyltransferase step 17 (r_0297_1)
   isopentenyl diphosphate + nonadecaprenyl diphosphate => diphosphate + icosaprenyl diphosphate  (lipid particle)
   Genes: RER2

12233. cis-prenyltransferase step 18 (r_0298_1)
   isopentenyl diphosphate + icosaprenyl diphosphate => diphosphate + henicosaprenyl diphosphate  (lipid particle)
   Genes: RER2

12234. cis-prenyltransferase step 19 (r_0299_1)
   isopentenyl diphosphate + henicosaprenyl diphosphate => diphosphate + docosaprenyl diphosphate  (lipid particle)
   Genes: RER2

12235. cis-prenyltransferase step 19 (r_0299_2)
   isopentenyl diphosphate + henicosaprenyl diphosphate => diphosphate + docosaprenyl diphosphate  (lipid particle)
   Genes: SRT1

12236. cis-prenyltransferase step 18 (r_0298_2)
   isopentenyl diphosphate + icosaprenyl diphosphate => diphosphate + henicosaprenyl diphosphate  (lipid particle)
   Genes: SRT1

12237. cis-prenyltransferase step 17 (r_0297_2)
   isopentenyl diphosphate + nonadecaprenyl diphosphate => diphosphate + icosaprenyl diphosphate  (lipid particle)
   Genes: SRT1

12238. cis-prenyltransferase step 16 (r_0296_2)
   isopentenyl diphosphate + octadecaprenyl diphosphate => diphosphate + nonadecaprenyl diphosphate  (lipid particle)
   Genes: SRT1

12239. glycerol-3-phosphate dehydrogenase (fad) (r_0490)
   FAD + glycerol 3-phosphate => FADH2 + dihydroxyacetone phosphate  (mitochondrion)
   Genes: GUT2

12240. glycerol-3-phosphate dehydrogenase (NAD) (r_0492)
   H+ + NADH + dihydroxyacetone phosphate => NAD + glycerol 3-phosphate  (mitochondrion)
   Genes: GPD2

12241. hydrogen peroxide reductase (thioredoxin) (r_0551)
   hydrogen peroxide + TRX1 => 2 H2O + TRX1 disulphide  (mitochondrion)
   Genes: PRX1 and TRX3

12242. thioredoxin reductase (NADPH) (r_1039_1)
   H+ + NADPH + TRX1 disulphide => NADP(+) + TRX1  (mitochondrion)
   Genes: TRX3 and TRR2

12243. thioredoxin reductase (NADPH) (r_1039_2)
   H+ + NADPH + TRX1 disulphide => NADP(+) + TRX1  (mitochondrion)
   Genes: TRX3 and GLR1

12244. isocitrate dehydrogenase (NADP+), peroxisomal (r_0661)
   isocitrate + NADP(+) => 2-oxoglutarate + CO2 + NADPH  (peroxisome)
   Genes: IDP3

12245. itaconate-CoA ligase (ADP-forming) (r_0668_fwd)
   ATP + CoA + itaconate => phosphate + ADP + itaconyl-CoA  (mitochondrion)
   Genes: LSC2 and LSC1

12246. itaconate-CoA ligase (ADP-forming) (r_0668_rvs)
   phosphate + ADP + itaconyl-CoA => ATP + CoA + itaconate  (mitochondrion)
   Genes: LSC2 and LSC1

12247. L-1-pyrroline-3-hydroxy-5-carboxylate dehydrogenase (r_0672_fwd)
   2 H2O + NAD + 1-pyrroline-3-hydroxy-5-carboxylic acid => H+ + NADH + erythro-4-hydroxy-L-glutamic acid  (mitochondrion)
   Genes: PUT2

12248. L-1-pyrroline-3-hydroxy-5-carboxylate dehydrogenase (r_0672_rvs)
   H+ + NADH + erythro-4-hydroxy-L-glutamic acid => 2 H2O + NAD + 1-pyrroline-3-hydroxy-5-carboxylic acid  (mitochondrion)
   Genes: PUT2

12249. L-1-pyrroline-3-hydroxy-5-carboxylate spontaneous conversion to L-4-hydroxyglutamate semialdehyde (r_1871)
   H+ + H2O + 1-pyrroline-3-hydroxy-5-carboxylic acid => L-4-hydroxyglutamic semialdehyde  (mitochondrion)

12250. L-4-hydroxyglutamate semialdehyde dehydrogenase (r_0673_fwd)
   H2O + NAD + L-4-hydroxyglutamic semialdehyde => 2 H+ + NADH + erythro-4-hydroxy-L-glutamic acid  (mitochondrion)
   Genes: PUT2

12251. L-4-hydroxyglutamate semialdehyde dehydrogenase (r_0673_rvs)
   2 H+ + NADH + erythro-4-hydroxy-L-glutamic acid => H2O + NAD + L-4-hydroxyglutamic semialdehyde  (mitochondrion)
   Genes: PUT2

12252. leukotriene A4 hydrolase (r_0703_fwd)
   H2O + leukotriene A4 => (5S,6S)-di-HETE  (cytoplasm)
   Genes: LAP2

12253. leukotriene A4 hydrolase (r_0703_rvs)
   (5S,6S)-di-HETE => H2O + leukotriene A4  (cytoplasm)
   Genes: LAP2

12254. leukotriene A4 hydrolase (r_0705_fwd)
   H2O + leukotriene A4 => Delta(6)-trans,Delta(8)-cis-leukotriene B4  (cytoplasm)
   Genes: LAP2

12255. leukotriene A4 hydrolase (r_0705_rvs)
   Delta(6)-trans,Delta(8)-cis-leukotriene B4 => H2O + leukotriene A4  (cytoplasm)
   Genes: LAP2

12256. leukotriene A4 hydrolase (r_0707_fwd)
   H2O + leukotriene A4 => leukotriene B4  (cytoplasm)
   Genes: LAP2

12257. leukotriene A4 hydrolase (r_0707_rvs)
   leukotriene B4 => H2O + leukotriene A4  (cytoplasm)
   Genes: LAP2

12258. leukotriene A4 hydrolase (r_0704_fwd)
   H2O + leukotriene A4 => (5S,6S)-di-HETE  (nucleus)
   Genes: LAP2

12259. leukotriene A4 hydrolase (r_0704_rvs)
   (5S,6S)-di-HETE => H2O + leukotriene A4  (nucleus)
   Genes: LAP2

12260. leukotriene A4 hydrolase (r_0706_fwd)
   H2O + leukotriene A4 => Delta(6)-trans,Delta(8)-cis-leukotriene B4  (nucleus)
   Genes: LAP2

12261. leukotriene A4 hydrolase (r_0706_rvs)
   Delta(6)-trans,Delta(8)-cis-leukotriene B4 => H2O + leukotriene A4  (nucleus)
   Genes: LAP2

12262. leukotriene A4 hydrolase (r_0708_fwd)
   H2O + leukotriene A4 => leukotriene B4  (nucleus)
   Genes: LAP2

12263. leukotriene A4 hydrolase (r_0708_rvs)
   leukotriene B4 => H2O + leukotriene A4  (nucleus)
   Genes: LAP2

12264. NAD synthase (r_0769_fwd)
   ATP + H2O + deamido-NAD(+) + L-glutamine => AMP + diphosphate + H+ + NAD + L-glutamate  (nucleus)
   Genes: QNS1

12265. NAD synthase (r_0769_rvs)
   AMP + diphosphate + H+ + NAD + L-glutamate => ATP + H2O + deamido-NAD(+) + L-glutamine  (nucleus)
   Genes: QNS1

12266. guanosine phosphorylase (r_0950_fwd)
   phosphate + guanosine => alpha-D-ribose 1-phosphate(2-) + guanine  (mitochondrion)
   Genes: PNP1

12267. guanosine phosphorylase (r_0950_rvs)
   alpha-D-ribose 1-phosphate(2-) + guanine => phosphate + guanosine  (mitochondrion)
   Genes: PNP1

12268. elongase I (3-oxotetradecanoyl-CoA) (r_2154)
   lauroyl-CoA + malonyl-CoA + H+ => CoA + CO2 + 3-oxotetradecanoyl-CoA  (endoplasmic reticulum membrane)
   Genes: ELO1

12269. B-ketoacyl-CoA reductase ((S)-3-hydroxytetradecanoyl-CoA) (r_2161)
   H+ + 3-oxotetradecanoyl-CoA + NADPH => NADP(+) + (S)-3-hydroxytetradecanoyl-CoA  (endoplasmic reticulum membrane)
   Genes: IFA38

12270. B-hydroxyacyl-CoA dehydratase (trans-tetradec-2-enoyl-CoA) (r_2168_fwd)
   (S)-3-hydroxytetradecanoyl-CoA => H2O + trans-tetradec-2-enoyl-CoA  (endoplasmic reticulum membrane)
   Genes: PHS1

12271. B-hydroxyacyl-CoA dehydratase (trans-tetradec-2-enoyl-CoA) (r_2168_rvs)
   H2O + trans-tetradec-2-enoyl-CoA => (S)-3-hydroxytetradecanoyl-CoA  (endoplasmic reticulum membrane)
   Genes: PHS1

12272. trans-2-enoyl-CoA reductase (n-C14:0CoA) (r_2175)
   H+ + NADPH + trans-tetradec-2-enoyl-CoA => myristoyl-CoA + NADP(+)  (endoplasmic reticulum membrane)
   Genes: TSC13

12273. elongase I (3-oxopalmitoyl-CoA) (r_2155)
   malonyl-CoA + H+ + myristoyl-CoA => CoA + CO2 + 3-oxopalmitoyl-CoA  (endoplasmic reticulum membrane)
   Genes: ELO1